Terpenoid backbone biosynthesis in Listeria monocytogenes L312
Subsystem of Path2Models BMID000000142215, a genome-scale metabolic model of Listeria monocytogenes L312. It holds 22 reactions and 20 genes.
The model assigns no subsystems; reactions are grouped by the KEGG pathway of their KEGG reaction, so a group may be only a fragment of its pathway. Arrows are two-way because the pipeline did not curate directions.

- H(+) + CoA + (3S)-3-hydroxy-3-methylglutaryl-CoA(5-) <-> acetoacetyl-CoA(4-) + H2O + acetyl-CoA(4-) in the intracellular. acetyl-CoA:acetoacetyl-CoA C-acetyltransferase (thioester-hydrolysing, carboxymethyl-forming) (EC 2.3.3.10, 4.1.3.5), encoded by LMOL312_1413. KEGG R01978.
- CoA + acetoacetyl-CoA(4-) <-> 2 acetyl-CoA(4-) in the intracellular. Acetyl-CoA:acetyl-CoA C-acetyltransferase (EC 2.3.1.16, 2.3.1.9), encoded by LMOL312_1412. KEGG R00238.
- H(+) + pyruvate + D-glyceraldehyde 3-phosphate <-> CO(2) + 1-deoxy-D-xylulose 5-phosphate(2-) in the intracellular. 1-Deoxy-D-xylulose-5-phosphate pyruvate-lyase (carboxylating) (EC 2.2.1.7), encoded by LMOL312_1361. KEGG R05636.
- H(+) + NADPH + 1-deoxy-D-xylulose 5-phosphate(2-) <-> 2-C-methyl-D-erythritol 4-phosphate(2-) + NADP(+) in the intracellular. 1-Deoxy-D-xylulose-5-phosphate isomeroreductase (EC 1.1.1.267), encoded by LMOL312_1313. KEGG R05688.
- H(+) + diphosphate(3-) + 4-CDP-2-C-methyl-D-erythritol(2-) <-> H(+) + 2-C-methyl-D-erythritol 4-phosphate(2-) + CTP(3-) in the intracellular. CTP: 2-C-Methyl-D-erythritol 4-phosphate cytidylyltransferase (EC 2.7.7.60), encoded by LMOL312_0233 or LMOL312_1080. KEGG R05633.
- Dimethylallyl diphosphate + H2O + NADP(+) <-> H(+) + NADPH + 1-hydroxy-2-methyl-2-(E)-butenyl 4-diphosphate in the intracellular. dimethyallyl diphosphate:NADP+ oxidoreductase (EC 1.17.1.2), encoded by LMOL312_1449. KEGG R07219.
- H(+) + 2-C-methyl-D-erythritol 2,4-cyclic diphosphate(2-) + 2 reduced ferredoxin <-> 2 oxidized ferredoxin + H2O + 1-hydroxy-2-methyl-2-(E)-butenyl 4-diphosphate in the intracellular. (E)-4-hydroxy-3-methylbut-2-en-1-yl-diphosphate:oxidized ferredoxin oxidoreductase (hydrating) (EC 1.17.7.1), encoded by LMOL312_1439. KEGG R08689.
- Dimethylallyl diphosphate + H2O + NAD(+) <-> H(+) + NADH(2-) + 1-hydroxy-2-methyl-2-(E)-butenyl 4-diphosphate in the intracellular. R08210 (EC 1.17.1.2), encoded by LMOL312_1449. KEGG R08210.
- H2O + NADP(+) + Isopentenyl diphosphate <-> H(+) + NADPH + 1-hydroxy-2-methyl-2-(E)-butenyl 4-diphosphate in the intracellular. isopentenyl-diphosphate:NAD(P)+ oxidoreductase (EC 1.17.1.2), encoded by LMOL312_1449. KEGG R05884.
- H2O + NAD(+) + Isopentenyl diphosphate <-> H(+) + NADH(2-) + 1-hydroxy-2-methyl-2-(E)-butenyl 4-diphosphate in the intracellular. isopentenyl-diphosphate:NAD+ oxidoreductase (EC 1.17.1.2), encoded by LMOL312_1449. KEGG R08209.
- 2 H(+) + 2 NADH(2-) + (3S)-3-hydroxy-3-methylglutaryl-CoA(5-) <-> CoA + (R)-mevalonate + 2 NAD(+) in the intracellular. (R)-Mevalonate:NAD+ oxidoreductase (CoA-acetylating) (EC 1.1.1.88), encoded by LMOL312_0827. KEGG R02081.
- H(+) + (R)-5-phosphonatomevalonate(3-) + ADP <-> ATP + (R)-mevalonate in the intracellular. ATP:(R)-mevalonate 5-phosphotransferase (EC 2.7.1.36), encoded by LMOL312_0011. KEGG R02245.
- 2 H(+) + (3S)-3-hydroxy-3-methylglutaryl-CoA(5-) + 2 NADPH <-> CoA + (R)-mevalonate + 2 NADP(+) in the intracellular. (R)-Mevalonate:NADP+ oxidoreductase (CoA acylating) (EC 1.1.1.34), encoded by LMOL312_0827. KEGG R02082.
- H(+) + 4-CDP-2-C-methyl-D-erythritol 2-phosphate + ADP <-> 4-CDP-2-C-methyl-D-erythritol(2-) + ATP in the intracellular. ATP:4-(Cytidine 5'-diphospho)-2-C-methyl-D-erythritol 2-phosphotransferase (EC 2.7.1.148), encoded by LMOL312_0188. KEGG R05634.
- 4-CDP-2-C-methyl-D-erythritol 2-phosphate <-> 2-C-methyl-D-erythritol 2,4-cyclic diphosphate(2-) + CMP in the intracellular. 2-Phospho-4-(cytidine 5'-diphospho)-2-C-methyl-D-erythritol CMP-lyase (cyclizing) (EC 4.6.1.12), encoded by LMOL312_0234. KEGG R05637.
- Dimethylallyl diphosphate <-> Isopentenyl diphosphate in the intracellular. Isopentenyl-diphosphate delta3-delta2-isomerase (EC 5.3.3.2), encoded by LMOL312_1380. KEGG R01123.
- Dimethylallyl diphosphate + Isopentenyl diphosphate <-> Geranyl diphosphate + diphosphate(3-) in the intracellular. GPPSYN-RXN (EC 2.5.1.1, 2.5.1.10, 2.5.1.29), encoded by LMOL312_1359. KEGG R01658.
- Geranyl diphosphate + Isopentenyl diphosphate <-> diphosphate(3-) + Farnesyl diphosphate in the intracellular. Geranyl-diphosphate:isopentenyl-diphosphate geranyltrans-transferase (EC 2.5.1.1, 2.5.1.10, 2.5.1.29), encoded by LMOL312_1359. KEGG R02003.
- Farnesyl diphosphate + 8 Isopentenyl diphosphate <-> 8 diphosphate(3-) + Undecaprenyl diphosphate in the intracellular. (2E,6E)-farnesyl-diphosphate:isopentenyl-diphosphate cistransferase (adding 8 isopentenyl units) (EC 2.5.1.31), encoded by LMOL312_1311. KEGG R06447.
- Farnesyl diphosphate + Isopentenyl diphosphate <-> diphosphate(3-) + Geranylgeranyl diphosphate in the intracellular. trans,trans-Farnesyl-diphosphate:isopentenyl-diphosphate farnesyltranstransferase (EC 2.5.1.29), encoded by LMOL312_1359. KEGG R02061.
- Farnesyl diphosphate + 4 Isopentenyl diphosphate <-> 4 diphosphate(3-) + all-trans-Heptaprenyl diphosphate in the intracellular. (2E,6E)-farnesyl-diphosphate:isopentenyl-diphosphate farnesyltranstransferase (adding 4 isopentenyl units) (EC 2.5.1.30), encoded by LMOL312_1940 or LMOL312_1942 or LMOL312_2600 or LMOL312_2601. KEGG R09247.
- (R)-Mevalonate-5-diphosphate + ADP <-> H(+) + ATP + (R)-5-phosphonatomevalonate(3-) in the intracellular. ATP:(R)-5-phosphomevalonate phosphotransferase (EC 2.7.4.2), encoded by LMOL312_0012. KEGG R03245.

Genes: LMOL312_1412, LMOL312_1413, LMOL312_1361, LMOL312_1313, LMOL312_0233, LMOL312_1080, LMOL312_0188, LMOL312_0234, LMOL312_1439, LMOL312_0011, LMOL312_0827, LMOL312_1449, LMOL312_1380, LMOL312_0012, LMOL312_1359, LMOL312_1311, LMOL312_1940, LMOL312_1942, LMOL312_2600, LMOL312_2601